One subsystem of SRR9220351.asm1 (Gibbons-Lab/2021_microbiome_course_data), a genome-scale metabolic model of an organism or community that the file does not name: 3 reactions and 6 genes.
The model file names no subsystems; reactions are grouped by the subsystem or pathway that their identifiers have in BiGG, VMH, KEGG or MetaCyc, so a group may be only a fragment of its pathway.

reaction | equation | compartment | EC | gene rule | PMID
Alcohol dehydrogenase  glycerol  NADP | D-Glyceraldehyde + H+ + Nicotinamide adenine dinucleotide phosphate - reduced ⇌ Glycerol + Nicotinamide adenine dinucleotide phosphate | cytosol | 1.1.1.2, 1.1.1.21, 1.1.1.372, 1.1.1.72 | k141_11_43 or k141_40_30 or k141_48_25 or k141_99_11 | -
Dihydroxyacetone kinase | ATP + Dihydroxyacetone → ADP + Dihydroxyacetone phosphate + H+ | cytosol | 2.7.1.29 | k141_22_2 | -
D-Glyceraldehyde dehydrogenase | D-Glyceraldehyde + H2O + Nicotinamide adenine dinucleotide → (R)-Glycerate + 2 H+ + Nicotinamide adenine dinucleotide - reduced | cytosol | 1.2.1.3 | k141_175_20 | -

Subsystem: Glycerolipid metabolism